# Cardiolipin Biosynthesis CL(13:0/a-13:0/i-14:0/22:0) (PW272490)

Organism: Mus musculus
Category: Metabolic
Propagated by homology from PW198000

## Summary
Cardiolipin (CL) is an important component of the inner mitochondrial membrane where it constitutes about 20% of the total lipid composition. It is essential for the optimal function of numerous enzymes that are involved in mitochondrial energy metabolism (Wikipedia). Cardiolipin biosynthesis occurs mainly in the mitochondria, but there also exists an alternative synthesis route for CDP-diacylglycerol that takes place in the endoplasmic reticulum. This second route may supplement this pathway. All membrane-localized enzymes are coloured dark green in the image. First, dihydroxyacetone phosphate (or glycerone phosphate) from glycolysis is used by the cytosolic enzyme glycerol-3-phosphate dehydrogenase [NAD(+)] to synthesize sn-glycerol 3-phosphate. Second, the mitochondrial outer membrane enzyme glycerol-3-phosphate acyltransferase esterifies an acyl-group to the sn-1 position of sn-glycerol 3-phosphate to form 1-acyl-sn-glycerol 3-phosphate (lysophosphatidic acid or LPA). Third, the enzyme 1-acyl-sn-glycerol-3-phosphate acyltransferase converts LPA into phosphatidic acid (PA or 1,2-diacyl-sn-glycerol 3-phosphate) by esterifying an acyl-group to the sn-2 position of the glycerol backbone. PA is then transferred to the inner mitochondrial membrane to continue cardiolipin synthesis. Fourth, magnesium-dependent phosphatidate cytidylyltransferase catalyzes the conversion of PA into CDP-diacylglycerol. Fifth, CDP-diacylglycerol--glycerol-3-phosphate 3-phosphatidyltransferase synthesizes phosphatidylglycerophosphate (PGP). Sixth, phosphatidylglycerophosphatase and protein-tyrosine phosphatase dephosphorylates PGP to form phosphatidylglycerol (PG). Last, cardiolipin synthase catalyzes the synthesis of cardiolipin by transferring a phosphatidyl group from a second CDP-diacylglycerol to PG. It requires a divalent metal cation cofactor.

## Proteins
Glycerol-3-phosphate dehydrogenase [NAD(+)], cytoplasmic (Gpd1, P13707); Glycerol-3-phosphate dehydrogenase [NAD(+)], cytoplasmic (Gpd1, Q5DTS5); 1-Acyl-sn-glycerol-3-phosphate acyltransferase epsilon (Agpat5, Q9D1E8); 1-acyl-sn-glycerol-3-phosphate acyltransferase epsilon (Agpat5, Q8CGN6); Phosphatidate cytidylyltransferase 2 (Cds2, Q99L43); Phosphatidate cytidylyltransferase 2 (Cds2, Q6NSU1); CDP-diacylglycerol--glycerol-3-phosphate 3-phosphatidyltransferase, mitochondrial (Pgs1, Q8BHF7); CDP-diacylglycerol--glycerol-3-phosphate 3-phosphatidyltransferase, mitochondrial (Pgs1, Q8R4R7); Phosphatidylglycerophosphatase and protein-tyrosine phosphatase 1 (Ptpmt1, Q66GT5); Phosphatidylglycerophosphatase and protein-tyrosine phosphatase 1 (Ptpmt1, Q9D622); Glycerol-3-phosphate acyltransferase; Cardiolipin synthase

## Genes in the diagram
Gpam, Crls1

## Metabolites
Anteisotridecanoyl-CoA; Coenzyme A; Cytidine monophosphate; Cytidine triphosphate; Dihydroxyacetone phosphate; Glycerol 3-phosphate; Hydrogen Ion; NAD; NADH; PG(16:0/16:0); Phosphate; Pyrophosphate; Tridecanoyl-CoA; Water

## Reactions among these elements
1. Dihydroxyacetone phosphate + NADH => Glycerol 3-phosphate + NAD; catalyst: Glycerol-3-phosphate dehydrogenase [NAD(+)], cytoplasmic (Gpd1)